One subsystem of CL_bin_11_pep (JianfengLiu1/Biohydrogen_GEMs_iMeta), a genome-scale metabolic model of an organism or community that the file does not name: 7 reactions and 3 genes.
The model file names no subsystems; reactions are grouped by the subsystem or pathway that their identifiers have in BiGG, VMH, KEGG or MetaCyc, so a group may be only a fragment of its pathway.

- Dihydroxyacetone phosphate + H2O → Dihydroxyacetone + Phosphate in the cytosol. Alkaline phosphatase, encoded by CL_bin_11_GM002197.
- D-Glucarate [extracellular space] ⇌ D-Glucarate [cytosol]. Transport by Glut-5 Transporter into Extracellular Space, no gene assigned.
- Sn-Glycero-3-phosphocholine + H2O → Choline + Glycerol 3-phosphate + H+ in the extracellular space. Glycerophosphodiester phosphodiesterase (Glycerophosphocholine), encoded by CL_bin_11_GM000953.
- Glycerophosphoglycerol + H2O → Glycerol 3-phosphate + Glycerol + H+ in the extracellular space. Glycerophosphodiester phosphodiesterase (Glycerophosphoethanolamine), encoded by CL_bin_11_GM000953.
- Glycerophosphoserine + H2O → Glycerol 3-phosphate + H+ + L-Serine in the extracellular space. Glycerophosphodiester phosphodiesterase (Glycerophosphoserine), encoded by CL_bin_11_GM000953.
- Glycerophosphoglycerol [extracellular space] + H2O [cytosol] → Glycerol 3-phosphate [cytosol] + Glycerol [cytosol] + H+ [cytosol]. Glycerophosphodiester phosphodiesterase (Glycerophosphoglycerol), encoded by CL_bin_11_GM000953.
- H2O + NAD+ ⇌ AMP + NMN + 2 H+ in the cytosol. NAD diphosphatase, peroxisomal, encoded by CL_bin_11_GM000709.

Subsystem: Lipid Metabolism